One subsystem of Path2Models BMID000000141842, a genome-scale metabolic model of Alkaliphilus metalliredigens (strain QYMF): 11 reactions and 7 genes.
The model assigns no subsystems; reactions are grouped by the KEGG pathway of their KEGG reaction, so a group may be only a fragment of its pathway. Arrows are two-way because the pipeline did not curate directions.

- H(+) + AMP + Holo-[carboxylase] <-> biotinyl-5'-AMP + Apo-[carboxylase] in the intracellular. Biotinyl-5'-AMP:apo-[carboxylase] ligase (AMP-forming) (EC 6.3.4.10, 6.3.4.11, 6.3.4.15, 6.3.4.9), encoded by Amet_4534.
- H(+) + ATP + biotin <-> diphosphate(3-) + biotinyl-5'-AMP in the intracellular. biotin:CoA ligase (AMP-forming) (EC 6.2.1.11, 6.3.4.10, 6.3.4.11, 6.3.4.15, 6.3.4.9), encoded by Amet_4534.
- 2 H(+) + dethiobiotin(1-) + 2 S-adenosyl-L-methionine + 2 e(-) + a sulfur acceptor <-> biotin + 2 5'-deoxyadenosine + 2 L-methionine zwitterion in the intracellular. dethiobiotin:sulfur sulfurtransferase (EC 2.8.1.6), encoded by Amet_3241.
- H(+) + NADPH + 3-Ketoglutaryl-[acp] methyl ester <-> NADP(+) + 3-Hydroxyglutaryl-[acp] methyl ester in the intracellular. 3-hydroxyglutaryl-[acp]-methyl-ester:NADP+ oxidoreductase (EC 1.1.1.100), encoded by Amet_2755 or Amet_4631.
- H2O + Enoylglutaryl-[acp] methyl ester <-> 3-Hydroxyglutaryl-[acp] methyl ester in the intracellular. 3-hydroxyglutaryl-[acp]-methyl-ester hydro-lyase (EC 4.2.1.59), encoded by Amet_0372.
- H(+) + NADPH + 3-Ketopimeloyl-[acp] methyl ester <-> NADP(+) + 3-Hydroxypimeloyl-[acp] methyl ester in the intracellular. 3-hydroxypimeloyl-[acp]-methyl-ester:NADP+ oxidoreductase (EC 1.1.1.100), encoded by Amet_2755 or Amet_4631.
- H2O + Enoylpimeloyl-[acp] methyl ester <-> 3-Hydroxypimeloyl-[acp] methyl ester in the intracellular. 3-hydroxypimeloyl-[acp]-methyl-ester hydro-lyase (EC 4.2.1.59), encoded by Amet_0372.
- 8-amino-7-oxononanoic acid zwitterion + S-adenosyl-L-methionine <-> 7,8-diaminononanoate cation + S-adenosyl-4-methylthio-2-oxobutanoate in the intracellular. S-Adenosyl-L-methionine:8-amino-7-oxononanoate aminotransferase (EC 2.6.1.62), encoded by MetaCyc_GI5P_3433_MONOMER.
- 3 H(+) + dethiobiotin(1-) + ADP + phosphate <-> 7,8-diaminononanoate cation + CO(2) + ATP in the intracellular. 7,8-Diaminononanoate:carbon-dioxide cyclo-ligase (EC 6.3.3.3), no gene assigned.
- CO(2) + holo-[acyl-carrier protein] + 3-Ketopimeloyl-[acp] methyl ester <-> carboxyacetyl-[acyl-carrier protein] + Glutaryl-[acp] methyl ester in the intracellular. glutaryl-[acp]-methyl-ester:malonyl-[acyl-carrier protein] C-acyltransferase (decarboxylating) (EC 2.3.1.179, 2.3.1.41), encoded by Amet_2753.
- CO(2) + holo-[acyl-carrier protein] + 3-Ketoglutaryl-[acp] methyl ester <-> carboxyacetyl-[acyl-carrier protein] + Malonyl-[acp] methyl ester in the intracellular. malonyl-[acyl-carrier protein]-methyl-ester:malonyl-[acyl-carrier protein] C-acyltransferase (EC 2.3.1.179, 2.3.1.41), encoded by Amet_2753.

Genes: Amet_4534, Amet_3241, Amet_2755, Amet_4631, Amet_0372, Amet_2753, MetaCyc_GI5P_3433_MONOMER

Subsystem: Biotin metabolism